# 2-Oxocarboxylic acid metabolism - Amphritea japonica
KEGG pathway ajp01210
Organism: Amphritea japonica (Prokaryotes > Bacteria > other Gammaproteobacteria > Amphritea)
The steps and any description are KEGG's general ones. This genome's genes are matched to them by orthology.
Class: Pathway map

Valine/isoleucine biosynthesis, pyruvate => valine / 2-oxobutanoate => isoleucine (module M00019, complete in this genome)
(1) Pyruvate => (S)-2-Acetolactate. (S)-2-Acetolactate + CO2 <=> 2 Pyruvate (R00226, EC 2.2.1.6). Catalysed by acetolactate synthase I/II/III large subunit: ilvB (AMJAP_3062); acetolactate synthase I/III small subunit: ilvH (AMJAP_3061).
(2) (S)-2-Acetolactate <=> 3-Hydroxy-3-methyl-2-oxobutanoic acid (R05071, EC 1.1.1.86). Catalysed by ketol-acid reductoisomerase: ilvC (AMJAP_2492).
(3) 3-Hydroxy-3-methyl-2-oxobutanoic acid => (R)-2,3-Dihydroxy-3-methylbutanoate. (R)-2,3-Dihydroxy-3-methylbutanoate + NADP+ <=> 3-Hydroxy-3-methyl-2-oxobutanoic acid + NADPH + H+ (R04440, EC 1.1.1.86). Catalysed by ketol-acid reductoisomerase: ilvC.
- Alternative to steps 2-3: (S)-2-Acetolactate => (R)-2,3-Dihydroxy-3-methylbutanoate. (R)-2,3-Dihydroxy-3-methylbutanoate + NADP+ <=> (S)-2-Acetolactate + NADPH + H+ (R04439, EC 1.1.1.86). Catalysed by ketol-acid reductoisomerase: ilvC.
(4) (R)-2,3-Dihydroxy-3-methylbutanoate => 3-Methyl-2-oxobutanoic acid. (R)-2,3-Dihydroxy-3-methylbutanoate <=> 3-Methyl-2-oxobutanoic acid + H2O (R04441, EC 4.2.1.9). Catalysed by dihydroxy-acid dehydratase: ilvD (AMJAP_0188).
(5) 3-Methyl-2-oxobutanoic acid <=> L-Valine. L-Valine + 2-Oxoglutarate <=> 3-Methyl-2-oxobutanoic acid + L-Glutamate (R01214, EC 2.6.1.42). Catalysed by branched-chain amino acid aminotransferase: ilvE (AMJAP_0201).
(6) New starting compound: 2-Oxobutanoate => (S)-2-Aceto-2-hydroxybutanoate. Pyruvate + 2-Oxobutanoate <=> (S)-2-Aceto-2-hydroxybutanoate + CO2 (R08648, EC 2.2.1.6). Catalysed by acetolactate synthase I/II/III large subunit: ilvB; acetolactate synthase I/III small subunit: ilvH.
(7) (S)-2-Aceto-2-hydroxybutanoate <=> (R)-3-Hydroxy-3-methyl-2-oxopentanoate (R05069, EC 1.1.1.86). Catalysed by ketol-acid reductoisomerase: ilvC.
(8) (R)-3-Hydroxy-3-methyl-2-oxopentanoate => (R)-2,3-Dihydroxy-3-methylpentanoate. (R)-2,3-Dihydroxy-3-methylpentanoate + NADP+ <=> (R)-3-Hydroxy-3-methyl-2-oxopentanoate + NADPH + H+ (R05068, EC 1.1.1.86). Catalysed by ketol-acid reductoisomerase: ilvC.
(9) (R)-2,3-Dihydroxy-3-methylpentanoate => (S)-3-Methyl-2-oxopentanoic acid. (R)-2,3-Dihydroxy-3-methylpentanoate <=> (S)-3-Methyl-2-oxopentanoic acid + H2O (R05070, EC 4.2.1.9). Catalysed by dihydroxy-acid dehydratase: ilvD.
(10) (S)-3-Methyl-2-oxopentanoic acid <=> L-Isoleucine. L-Isoleucine + 2-Oxoglutarate <=> (S)-3-Methyl-2-oxopentanoic acid + L-Glutamate (R02199, EC 2.6.1.42). Catalysed by branched-chain amino acid aminotransferase: ilvE.

Citrate cycle, first carbon oxidation, oxaloacetate => 2-oxoglutarate (module M00010, complete in this genome)
(1) Oxaloacetate + Acetyl-CoA => Citrate. Citrate + CoA <=> Acetyl-CoA + H2O + Oxaloacetate (R00351, EC 2.3.3.1, 2.3.3.5). Catalysed by citrate synthase: gltA (AMJAP_1378); 2-methylcitrate synthase: prpC (AMJAP_1737).
(2) Citrate => Isocitrate. Citrate <=> cis-Aconitate + H2O (R01325, EC 4.2.1.3). Catalysed by aconitate hydratase: AMJAP_1772; aconitate hydratase 2 / 2-methylisocitrate dehydratase: acnB (AMJAP_1771). Then: Isocitrate <=> cis-Aconitate + H2O (R01900, EC 4.2.1.3). Catalysed by aconitate hydratase: AMJAP_1772; aconitate hydratase 2 / 2-methylisocitrate dehydratase: acnB. Alternatively: Citrate <=> Isocitrate (R01324, EC 4.2.1.3). Catalysed by aconitate hydratase: AMJAP_1772; aconitate hydratase 2 / 2-methylisocitrate dehydratase: acnB.
(3) Isocitrate => 2-Oxoglutarate. Isocitrate + NADP+ <=> Oxalosuccinate + NADPH + H+ (R01899, EC 1.1.1.42). Catalysed by isocitrate dehydrogenase: icd (AMJAP_1762). Then: Oxalosuccinate <=> 2-Oxoglutarate + CO2 (R00268, EC 1.1.1.42). Catalysed by isocitrate dehydrogenase: icd. Alternatively: Isocitrate + NADP+ <=> 2-Oxoglutarate + CO2 + NADPH + H+ (R00267, EC 1.1.1.42). Catalysed by isocitrate dehydrogenase: icd.

Ornithine biosynthesis, glutamate => ornithine (module M00028, complete in this genome)
(1) L-Glutamate => N-Acetyl-L-glutamate. Acetyl-CoA + L-Glutamate <=> CoA + N-Acetyl-L-glutamate (R00259, EC 2.3.1.1). Catalysed by glutamate N-acetyltransferase / amino-acid N-acetyltransferase: argJ (AMJAP_0920); amino-acid N-acetyltransferase: argAB (AMJAP_0196).
(2) N-Acetyl-L-glutamate => N-Acetyl-L-glutamate 5-phosphate. ATP + N-Acetyl-L-glutamate <=> ADP + N-Acetyl-L-glutamate 5-phosphate (R02649, EC 2.7.2.8). Catalysed by acetylglutamate kinase: argB (AMJAP_0806).
(3) N-Acetyl-L-glutamate 5-phosphate => N-Acetyl-L-glutamate 5-semialdehyde. N-Acetyl-L-glutamate 5-semialdehyde + Orthophosphate + NADP+ <=> N-Acetyl-L-glutamate 5-phosphate + NADPH + H+ (R03443, EC 1.2.1.38). Catalysed by N-acetyl-gamma-glutamyl-phosphate reductase: argC (AMJAP_3069).
(4) N-Acetyl-L-glutamate 5-semialdehyde => N-Acetylornithine. N-Acetylornithine + 2-Oxoglutarate <=> N-Acetyl-L-glutamate 5-semialdehyde + L-Glutamate (R02283, EC 2.6.1.11). Catalysed by acetylornithine/N-succinyldiaminopimelate aminotransferase: AMJAP_0338, AMJAP_2627.
(5) N-Acetylornithine => L-Ornithine. N-Acetylornithine + H2O <=> Acetate + L-Ornithine (R00669, EC 3.5.1.16). Catalysed by acetylornithine deacetylase: argE (AMJAP_0197). Alternatively: N-Acetylornithine + L-Glutamate <=> L-Ornithine + N-Acetyl-L-glutamate (R02282, EC 2.3.1.35). Catalysed by glutamate N-acetyltransferase / amino-acid N-acetyltransferase: argJ.

Leucine biosynthesis, 2-oxoisovalerate => 2-oxoisocaproate (module M00432, complete in this genome)
(1) 3-Methyl-2-oxobutanoic acid + Acetyl-CoA => alpha-Isopropylmalate. alpha-Isopropylmalate + CoA <=> Acetyl-CoA + 3-Methyl-2-oxobutanoic acid + H2O (R01213, EC 2.3.3.13). Catalysed by 2-isopropylmalate synthase: AMJAP_0455, AMJAP_1037.
(2) alpha-Isopropylmalate => (2R,3S)-3-Isopropylmalate. alpha-Isopropylmalate <=> 2-Isopropylmaleate + H2O (R03968, EC 4.2.1.33). Catalysed by 3-isopropylmalate/(R)-2-methylmalate dehydratase large subunit: leuC (AMJAP_1799); 3-isopropylmalate/(R)-2-methylmalate dehydratase small subunit: leuD (AMJAP_1798). Then: (2R,3S)-3-Isopropylmalate <=> 2-Isopropylmaleate + H2O (R04001, EC 4.2.1.33). Catalysed by 3-isopropylmalate/(R)-2-methylmalate dehydratase large subunit: leuC; 3-isopropylmalate/(R)-2-methylmalate dehydratase small subunit: leuD.
(3) (2R,3S)-3-Isopropylmalate => 4-Methyl-2-oxopentanoate. (2R,3S)-3-Isopropylmalate + NAD+ <=> (2S)-2-Isopropyl-3-oxosuccinate + NADH + H+ (R04426, EC 1.1.1.85). Catalysed by 3-isopropylmalate dehydrogenase: leuB (AMJAP_1797). Then: 4-Methyl-2-oxopentanoate + CO2 <=> (2S)-2-Isopropyl-3-oxosuccinate (R01652). Non-enzymatic.

Ectoine biosynthesis, aspartate => ectoine (module M00033, complete in this genome)
(1) L-Aspartate => 4-Phospho-L-aspartate. ATP + L-Aspartate <=> ADP + 4-Phospho-L-aspartate (R00480, EC 2.7.2.4). Catalysed by aspartate kinase: lysC (AMJAP_0526).
(2) 4-Phospho-L-aspartate => L-Aspartate 4-semialdehyde. L-Aspartate 4-semialdehyde + Orthophosphate + NADP+ <=> 4-Phospho-L-aspartate + NADPH + H+ (R02291, EC 1.2.1.11). Catalysed by aspartate-semialdehyde dehydrogenase: asd (AMJAP_1796).
(3) L-Aspartate 4-semialdehyde => L-2,4-Diaminobutanoate. L-Glutamate + L-Aspartate 4-semialdehyde <=> 2-Oxoglutarate + L-2,4-Diaminobutanoate (R06977, EC 2.6.1.76). Catalysed by diaminobutyrate-2-oxoglutarate transaminase: ectB (AMJAP_2298).
(4) L-2,4-Diaminobutanoate => N(gamma)-Acetyldiaminobutyrate. L-2,4-Diaminobutanoate + Acetyl-CoA <=> N(gamma)-Acetyldiaminobutyrate + CoA (R06978, EC 2.3.1.178). Catalysed by L-2,4-diaminobutyric acid acetyltransferase: ectA (AMJAP_2299).
(5) N(gamma)-Acetyldiaminobutyrate => Ectoine. N(gamma)-Acetyldiaminobutyrate <=> H2O + Ectoine (R06979, EC 4.2.1.108). Catalysed by L-ectoine synthase: ectC (AMJAP_2297).

Pyruvate oxidation, pyruvate => acetyl-CoA (module M00307, complete in this genome)
(1) Pyruvate + Thiamin diphosphate => 2-(alpha-Hydroxyethyl)thiamine diphosphate. Pyruvate + Thiamin diphosphate <=> 2-(alpha-Hydroxyethyl)thiamine diphosphate + CO2 (R00014, EC 1.2.4.1, 2.2.1.6). Catalysed by pyruvate dehydrogenase E1 component: aceE (AMJAP_0843); acetolactate synthase I/II/III large subunit: ilvB; acetolactate synthase I/III small subunit: ilvH.
(2) 2-(alpha-Hydroxyethyl)thiamine diphosphate + Enzyme N6-(lipoyl)lysine <=> [Dihydrolipoyllysine-residue acetyltransferase] S-acetyldihydrolipoyllysine + Thiamin diphosphate (R03270, EC 1.2.4.1). Catalysed by pyruvate dehydrogenase E1 component: aceE.
(3) [Dihydrolipoyllysine-residue acetyltransferase] S-acetyldihydrolipoyllysine => Acetyl-CoA + Enzyme N6-(dihydrolipoyl)lysine. Acetyl-CoA + Enzyme N6-(dihydrolipoyl)lysine <=> CoA + [Dihydrolipoyllysine-residue acetyltransferase] S-acetyldihydrolipoyllysine (R02569, EC 2.3.1.12). Catalysed by pyruvate dehydrogenase E2 component (dihydrolipoyllysine-residue acetyltransferase): AMJAP_0844.
- Alternative to steps 1-3: Pyruvate => Acetyl-CoA. Pyruvate + CoA + NAD+ <=> Acetyl-CoA + CO2 + NADH + H+ (R00209, EC 1.2.1.104). Catalysed by pyruvate dehydrogenase E1 component: aceE; dihydrolipoyl dehydrogenase: lpd (AMJAP_1385); pyruvate dehydrogenase E2 component (dihydrolipoyllysine-residue acetyltransferase): AMJAP_0844. Alternatively: 2 Reduced ferredoxin + Acetyl-CoA + CO2 + 2 H+ <=> 2 Oxidized ferredoxin + Pyruvate + CoA (R01196, EC 1.2.7.1). Catalysed by pyruvate-ferredoxin/flavodoxin oxidoreductase: nifJ (AMJAP_1720). Alternatively: Pyruvate + CoA + Oxidized flavodoxin <=> Acetyl-CoA + CO2 + Reduced flavodoxin (R10866, EC 1.2.8.1). Catalysed by pyruvate-ferredoxin/flavodoxin oxidoreductase: nifJ.
(4) Enzyme N6-(dihydrolipoyl)lysine => Enzyme N6-(lipoyl)lysine. Enzyme N6-(dihydrolipoyl)lysine + NAD+ <=> Enzyme N6-(lipoyl)lysine + NADH + H+ (R07618, EC 1.8.1.4). Catalysed by dihydrolipoyl dehydrogenase: lpd.

Isoleucine biosynthesis, pyruvate => 2-oxobutanoate (module M00535, partly present)
(1) Pyruvate => (R)-2-Methylmalate. Reaction R07399. No gene is listed for this step.
(2) (R)-2-Methylmalate => 2-Methylmaleate. (R)-2-Methylmalate <=> 2-Methylmaleate + H2O (R03896, EC 4.2.1.35). Catalysed by 3-isopropylmalate/(R)-2-methylmalate dehydratase large subunit: leuC; 3-isopropylmalate/(R)-2-methylmalate dehydratase small subunit: leuD.
(3) 2-Methylmaleate => D-erythro-3-Methylmalate. 2-Methylmaleate + H2O <=> D-erythro-3-Methylmalate (R03898, EC 4.2.1.35). Catalysed by 3-isopropylmalate/(R)-2-methylmalate dehydratase large subunit: leuC; 3-isopropylmalate/(R)-2-methylmalate dehydratase small subunit: leuD.
(4) D-erythro-3-Methylmalate => 2-Oxobutanoate. 2-Oxobutanoate + CO2 + NADH + H+ <=> D-erythro-3-Methylmalate + NAD+ (R00994, EC 1.1.1.85). Catalysed by 3-isopropylmalate dehydrogenase: leuB.

Further reactions
- 2-Oxoglutarate <=> L-Glutamate. L-Alanine + 2-Oxoglutarate <=> Pyruvate + L-Glutamate (R00258, EC 2.6.1.2). Catalysed by alanine-synthesizing transaminase: alaA (AMJAP_1943).
- Links 2-Oxoglutarate + L-Phenylalanine and L-Glutamate + Phenylpyruvate. L-Phenylalanine + 2-Oxoglutarate <=> Phenylpyruvate + L-Glutamate (R00694, EC 2.6.1.1). Catalysed by aspartate aminotransferase: aspB (AMJAP_1167); aspartate aminotransferase: AMJAP_0118.
- Links 2-Oxoglutarate + L-Tyrosine and L-Glutamate + 3-(4-Hydroxyphenyl)pyruvate. L-Tyrosine + 2-Oxoglutarate <=> 3-(4-Hydroxyphenyl)pyruvate + L-Glutamate (R00734, EC 2.6.1.1). Catalysed by aspartate aminotransferase: aspB; aspartate aminotransferase: AMJAP_0118.
- 2-Oxoglutarate => Succinyl-CoA. 2-Oxoglutarate + CoA + NAD+ <=> Succinyl-CoA + CO2 + NADH + H+ (R08549, EC 1.2.1.105). Catalysed by 2-oxoglutarate dehydrogenase E1 component: sucA (AMJAP_1383); dihydrolipoyl dehydrogenase: lpd; 2-oxoglutarate dehydrogenase E2 component (dihydrolipoamide succinyltransferase): sucB (AMJAP_1384).
- 2-Oxoadipate => Glutaryl-CoA. 2-Oxoadipate + CoA + NAD+ <=> Glutaryl-CoA + CO2 + NADH + H+ (R01933, EC 1.2.1.-). Catalysed by dihydrolipoyl dehydrogenase: lpd; 2-oxoglutarate dehydrogenase E2 component (dihydrolipoamide succinyltransferase): sucB.
- 2-Oxoadipate <=> L-2-Aminoadipate. L-2-Aminoadipate + 2-Oxoglutarate <=> 2-Oxoadipate + L-Glutamate (R01939, EC 2.6.1.39). Catalysed by 2-aminoadipate transaminase: AMJAP_1591.
- 3-Methyl-2-oxobutanoic acid => 2-Methylpropanoyl-CoA. 3-Methyl-2-oxobutanoic acid + CoA + NAD+ <=> 2-Methylpropanoyl-CoA + CO2 + NADH + H+ (R01210, EC 1.2.1.25). Catalysed by 2-oxoisovalerate dehydrogenase E1 component subunit alpha: pdhA (AMJAP_2752); 2-oxoisovalerate dehydrogenase E1 component subunit beta: pdhB (AMJAP_2753); dihydrolipoyl dehydrogenase: lpd; 2-oxoisovalerate dehydrogenase E2 component (dihydrolipoyl transacylase): AMJAP_2754.
- 2-Oxobutanoate <=> (S)-2-Aminobutanoate. (S)-2-Aminobutanoate + 2-Oxoglutarate <=> 2-Oxobutanoate + L-Glutamate (R10991, EC 2.6.1.42). Catalysed by branched-chain amino acid aminotransferase: ilvE.
- (S)-3-Methyl-2-oxopentanoic acid => (S)-2-Methylbutanoyl-CoA. (S)-3-Methyl-2-oxopentanoic acid + CoA + NAD+ <=> (S)-2-Methylbutanoyl-CoA + CO2 + NADH + H+ (R03171, EC 1.2.1.25). Catalysed by 2-oxoisovalerate dehydrogenase E1 component subunit alpha: pdhA; 2-oxoisovalerate dehydrogenase E1 component subunit beta: pdhB; dihydrolipoyl dehydrogenase: lpd; 2-oxoisovalerate dehydrogenase E2 component (dihydrolipoyl transacylase): AMJAP_2754.
- Oxaloacetate <=> L-Aspartate. L-Aspartate + 2-Oxoglutarate <=> Oxaloacetate + L-Glutamate (R00355, EC 2.6.1.1). Catalysed by aspartate aminotransferase: aspB; aspartate aminotransferase: AMJAP_0118.
- alpha-Isopropylmalate => (2R,3S)-3-Isopropylmalate. (2R,3S)-3-Isopropylmalate <=> alpha-Isopropylmalate (R10170, EC 4.2.1.33). Catalysed by 3-isopropylmalate/(R)-2-methylmalate dehydratase large subunit: leuC; 3-isopropylmalate/(R)-2-methylmalate dehydratase small subunit: leuD.
- (2R,3S)-3-Isopropylmalate => 4-Methyl-2-oxopentanoate. (2R,3S)-3-Isopropylmalate + NAD+ <=> 4-Methyl-2-oxopentanoate + CO2 + NADH + H+ (R10052, EC 1.1.1.85). Catalysed by 3-isopropylmalate dehydrogenase: leuB.
- 4-Methyl-2-oxopentanoate <=> L-Leucine. L-Leucine + 2-Oxoglutarate <=> 4-Methyl-2-oxopentanoate + L-Glutamate (R01090, EC 2.6.1.42). Catalysed by branched-chain amino acid aminotransferase: ilvE.
- 4-Methyl-2-oxopentanoate => 3-Methylbutanoyl-CoA. 4-Methyl-2-oxopentanoate + CoA + NAD+ <=> 3-Methylbutanoyl-CoA + CO2 + NADH + H+ (R01651, EC 1.2.1.25). Catalysed by 2-oxoisovalerate dehydrogenase E1 component subunit alpha: pdhA; 2-oxoisovalerate dehydrogenase E1 component subunit beta: pdhB; dihydrolipoyl dehydrogenase: lpd; 2-oxoisovalerate dehydrogenase E2 component (dihydrolipoyl transacylase): AMJAP_2754.
- L-Alanine <=> Pyruvate. L-Alanine + Glyoxylate <=> Pyruvate + Glycine (R00369, EC 2.6.1.44, 2.6.1.-). Catalysed by alanine-glyoxylate transaminase / serine-glyoxylate transaminase / serine-pyruvate transaminase: AMJAP_1636; 2-aminoadipate transaminase: AMJAP_1591.
- 2-(2'-Methylthio)ethylmalic acid <=> 3-(2'-Methylthio)ethylmalic acid (R08620, EC 4.2.1.170). Catalysed by 3-isopropylmalate/(R)-2-methylmalate dehydratase large subunit: leuC.
- Links 2-Oxo-5-methylthiopentanoic acid and Homomethionine. 2-Oxo-5-methylthiopentanoic acid + L-Amino acid <=> Homomethionine + 2-Oxo acid (R08622, EC 2.6.1.-). Catalysed by branched-chain amino acid aminotransferase: ilvE.
- 2-(3'-Methylthio)propylmalic acid <=> 3-(3'-Methylthio)propylmalic acid (R08624, EC 4.2.1.170). Catalysed by 3-isopropylmalate/(R)-2-methylmalate dehydratase large subunit: leuC.
- Links 2-Oxo-6-methylthiohexanoic acid and Dihomomethionine. 2-Oxo-6-methylthiohexanoic acid + L-Amino acid <=> Dihomomethionine + 2-Oxo acid (R08626, EC 2.6.1.-). Catalysed by branched-chain amino acid aminotransferase: ilvE.
- 2-(4'-Methylthio)butylmalic acid <=> 3-(4'-Methylthio)butylmalic acid (R08628, EC 4.2.1.170). Catalysed by 3-isopropylmalate/(R)-2-methylmalate dehydratase large subunit: leuC.
- 2-(5'-Methylthio)pentylmalic acid <=> 3-(5'-Methylthio)pentylmalic acid (R08634, EC 4.2.1.170). Catalysed by 3-isopropylmalate/(R)-2-methylmalate dehydratase large subunit: leuC.
- 2-(6'-Methylthio)hexylmalic acid <=> 3-(6'-Methylthio)hexylmalic acid (R08641, EC 4.2.1.170). Catalysed by 3-isopropylmalate/(R)-2-methylmalate dehydratase large subunit: leuC.
- 2-(7'-Methylthio)heptylmalic acid <=> 3-(7'-Methylthio)heptylmalic acid (R08645, EC 4.2.1.170). Catalysed by 3-isopropylmalate/(R)-2-methylmalate dehydratase large subunit: leuC.

Modules complete in this genome
- Valine/isoleucine biosynthesis, pyruvate => valine / 2-oxobutanoate => isoleucine (M00019)
- Ornithine biosynthesis, glutamate => ornithine (M00028)
- Ectoine biosynthesis, aspartate => ectoine (M00033)
- Citrate cycle, first carbon oxidation, oxaloacetate => 2-oxoglutarate (M00010)
- Citrate cycle, second carbon oxidation, 2-oxoglutarate => oxaloacetate (M00011)
- Leucine biosynthesis, 2-oxoisovalerate => 2-oxoisocaproate (M00432)
- Pyruvate oxidation, pyruvate => acetyl-CoA (M00307)
